One subsystem of 1353.8 (emmamglass/PATHGENN), a genome-scale metabolic model of Enterococcus gallinarum: 8 reactions and 16 genes.
The model file names no subsystems; reactions are grouped by the subsystem or pathway that their identifiers have in BiGG, VMH, KEGG or MetaCyc, so a group may be only a fragment of its pathway.
The model names genes by KEGG entries, such as ecas:ECBG_02381. These are probably homologs, not this organism's own genes.

1. ATP:5-fluorouridine 5'-phosphotransferase, EC 2.7.1.48
   5-Fluorouridine + ATP <-> 5-Fluorouridine monophosphate + ADP + H+  (cytosol)
   Genes: ecas:ECBG_02381 or dfs:HGD76_05400

2. 5'-deoxy-5-fluorocytidine aminohydrolase, EC 3.5.4.5
   5'-Deoxy-5-fluorocytidine + H2O + H+ <-> Doxifluridine + NH3  (cytosol)
   Genes: sagp:V193_04415 or ega:AL523_15080 or ega:AL523_06290

3. ATP:5-fluorodeoxyuridine 5'-phosphotransferase, EC 2.7.1.21
   Floxuridine + ATP <-> 5-Fluorodeoxyuridine monophosphate + ADP + H+  (cytosol)
   Genes: ecas:ECBG_02355

4. 6-Methylthiopurine 5'-Monophosphate Ribonucleotide:Diphosphate Phospho-D-Ribosyltransferase, EC 2.4.2.8
   6-Methylmercaptopurine + PRPP <-> 6-Methylthioinosine-5'-monophosphate + PPi + H+  (cytosol)
   Genes: ecas:ECBG_03164

5. 6-Thioinosine 5'-Monophosphate:Diphosphate Phospho-D-Ribosyltransferase, EC 2.4.2.8
   Mercaptopurine + PRPP <-> 6-Thioinosine 5'-monophosphate + PPi + H+  (cytosol)
   Genes: ecas:ECBG_03164

6. 6-thioinosine 5'-monophosphate:NAD+ oxidoreductase, EC 1.1.1.205
   6-Thioinosine 5'-monophosphate + H2O + NAD <-> 6-Thioxanthine 5'-monophosphate + NADH + H+  (cytosol)
   Genes: tpie:A7C91_05305 or mbj:KQ51_00278 or ppac:PAP_00535 or pth:PTH_0801 or ecas:ECBG_01126 or mfs:MFS40622_0148

7. 6-Thioxanthine 5'-Monophosphate:L-Glutamine Amido-Ligase (Amp-Forming), EC 6.3.5.2
   6-Thioxanthine 5'-monophosphate + H2O + ATP + L-Glutamine <-> 6-Thioguanosine monophosphate + PPi + AMP + L-Glutamate + 3 H+  (cytosol)
   Genes: ega:AL523_06260 or chv:CHELV3228_0390 or lsz:JCM16776_0247

8. 6-Thioguanosine Monophosphate:Diphosphate Phospho-D-Ribosyltransferase, EC 2.4.2.8
   Thioguanine + PRPP <-> PPi + H+ + 6-Thioguanosine monophosphate  (cytosol)
   Genes: ecas:ECBG_03164

Subsystem: Drug metabolism - other enzymes